ecoli_k12_genome (kshitijtandon/fisabio-gapseq-workshop): ammonia oxidation II (anaerobic)
Organism: an organism or community that the file does not name
4 reactions and 2 genes.

1. nitric-oxide:ferricytochrome-c oxidoreductase (rxn00567_c0), EC 1.7.2.1, 1.9.3.2
   2 H+ [cytosol] + Cytochrome c2+ [cytosol] + Nitrite [extracellular space] => Cytochrome c3+ [cytosol] + H2O [extracellular space] + NO [extracellular space]
   Genes: NP_415262.1 or NP_415498.1

2. nitric-oxide:ferricytochrome-c2 oxidoreductase (rxn05889_c0), EC 1.7.2.1, 1.9.3.2
   2 H+ + Nitrite + Ferrocytochrome c2 => H2O + Ferricytochrome c2 + NO  (cytosol)
   Genes: NP_415262.1 or NP_415498.1

3. nitric-oxide:oxidized azurin oxidoreductase (rxn05890_c0), EC 1.7.2.1, 1.9.3.2
   2 H+ + Nitrite + Reduced azurin => H2O + NO + Oxidized azurin  (cytosol)
   Genes: NP_415262.1 or NP_415498.1

4. Nitrite reductase (NO forming) (rxn90093_c0), EC 1.7.2.1, 1.9.3.2
   2 H+ + Cytochrome c2+ + Nitrite => H2O + Cytochrome c3+ + NO  (cytosol)
   Genes: NP_415262.1 or NP_415498.1

Genes: NP_415262.1, NP_415498.1